# Metabolic pathways - Rhodococcus sp. B7740 (part 7 of 9)
KEGG pathway rhb01100
Organism: Rhodococcus sp. B7740 (Prokaryotes > Bacteria > Actinomycetota > Rhodococcus)
Projected from a reference pathway through KEGG orthologs, so not all of it need apply to this organism.

[Further reactions]
* Pyruvate <=> Mercaptopyruvate. Mercaptopyruvate + Thioredoxin <=> Hydrogen sulfide + Pyruvate + Thioredoxin disulfide (R03105, EC 2.8.1.2). Catalysed by thiosulfate/3-mercaptopyruvate sulfurtransferase: NY08_1712, NY08_2613, NY08_4347.
* Pyruvate <=> Acetate. Pyruvate + Ubiquinone + H2O <=> Acetate + Ubiquinol + CO2 (R03145, EC 1.2.5.1). Catalysed by pyruvate dehydrogenase (quinone): NY08_5162.
* L-Cysteine + [Enzyme]-cysteine <=> [Enzyme]-S-sulfanylcysteine. [Enzyme]-cysteine + L-Cysteine <=> [Enzyme]-S-sulfanylcysteine + L-Alanine (R07460, EC 2.8.1.7). Catalysed by cysteine desulfurase: NY08_1530.
* 3-Sulfino-L-alanine <=> Hypotaurine. 3-Sulfino-L-alanine <=> Hypotaurine + CO2 (R02466, EC 4.1.1.15). Catalysed by glutamate decarboxylase: NY08_3645.
* Taurine <=> L-Cysteate. L-Cysteate <=> Taurine + CO2 (R01682, EC 4.1.1.15). Catalysed by glutamate decarboxylase: NY08_3645.
* Taurine <=> Sulfoacetaldehyde. Taurine + 2-Oxoglutarate <=> Sulfoacetaldehyde + L-Glutamate (R01684, EC 2.6.1.55). Catalysed by taurine---2-oxoglutarate transaminase: NY08_201.
* Phosphoenolpyruvate <=> Pyruvate. Nucleoside triphosphate + Pyruvate <=> NDP + Phosphoenolpyruvate (R02320, EC 2.7.1.40). Catalysed by pyruvate kinase: NY08_785.
* Phosphoenolpyruvate <=> Enolpyruvoyl-2-diphospho-5'-guanosine. Phosphoenolpyruvate + GTP <=> Enolpyruvoyl-2-diphospho-5'-guanosine + Diphosphate (R12646, EC 2.7.7.105). Catalysed by 2-phospho-L-lactate/phosphoenolpyruvate guanylyltransferase: NY08_1486.
* Enolpyruvoyl-2-diphospho-5'-guanosine <=> Dehydro coenzyme F420-0. Enolpyruvoyl-2-diphospho-5'-guanosine + 7,8-Didemethyl-8-hydroxy-5-deazariboflavin <=> GMP + Dehydro coenzyme F420-0 (R12648, EC 2.7.8.28). Catalysed by LPPG:FO 2-phospho-L-lactate transferase: NY08_1683.
* Dehydro coenzyme F420-0 <=> Coenzyme F420-0. Coenzyme F420-0 + FMN <=> Dehydro coenzyme F420-0 + Reduced FMN (R12720, EC 1.3.8.17). Catalysed by dehydro coenzyme F420 reductase / coenzyme F420-0:L-glutamate ligase / coenzyme F420-1:gamma-L-glutamate ligase: NY08_1684.
* Oxaloacetate <=> L-Aspartate. L-Aspartate + H2O + Oxygen <=> Oxaloacetate + Ammonia + Hydrogen peroxide (R00357, EC 1.4.3.16). Catalysed by L-aspartate oxidase: NY08_749.
* Glyoxylate <=> Glycolate. Glycolate + NAD+ <=> Glyoxylate + NADH + H+ (R00717, EC 1.1.1.26). Catalysed by glyoxylate reductase: NY08_2444.
* 2-Oxoglutarate <=> Succinyl-CoA. 2-Oxoglutarate + CoA + NAD+ <=> Succinyl-CoA + CO2 + NADH + H+ (R08549, EC 1.2.1.105). Catalysed by dihydrolipoyl dehydrogenase: NY08_4084, NY08_4633; multifunctional 2-oxoglutarate metabolism enzyme: NY08_5093.
* D-Glutamate <=> D-Glutamine. D-Glutamine + H2O <=> D-Glutamate + Ammonia (R01579, EC 3.5.1.2). Catalysed by glutaminase: NY08_1216, NY08_2036; phosphoribosylformylglycinamidine synthase subunit PurQ / glutaminase: NY08_2654.
* (3S)-Citramalyl-CoA <=> Itaconyl-CoA. (3S)-Citramalyl-CoA <=> Itaconyl-CoA + H2O (R02491, EC 4.2.1.56). Catalysed by itaconyl-CoA hydratase: NY08_70.
* Succinate semialdehyde <=> 2,4-Dihydroxyhept-2-enedioate. Succinate semialdehyde + Pyruvate <=> 2,4-Dihydroxyhept-2-enedioate (R01647, EC 4.1.2.52). Catalysed by 4-hydroxy-2-oxoheptanedioate aldolase: NY08_3004.
* 2-Methylpropanoyl-CoA <=> 2-Methylprop-2-enoyl-CoA. 2-Methylpropanoyl-CoA + Acceptor <=> 2-Methylprop-2-enoyl-CoA + Reduced acceptor (R02661, EC 1.3.8.5, 1.3.8.7). Catalysed by acyl-CoA dehydrogenase: NY08_1390, NY08_1596, NY08_2081, NY08_2143, NY08_2886, NY08_4018, NY08_4214, NY08_4349, NY08_4916; short-chain 2-methylacyl-CoA dehydrogenase: NY08_3989.
* 2-Methylprop-2-enoyl-CoA <=> (S)-3-Hydroxyisobutyryl-CoA. 2-Methylprop-2-enoyl-CoA + H2O <=> (S)-3-Hydroxyisobutyryl-CoA (R04224, EC 4.2.1.17). Catalysed by enoyl-CoA hydratase: NY08_1542, NY08_234; 3-hydroxyacyl-CoA dehydrogenase / enoyl-CoA hydratase / 3-hydroxybutyryl-CoA epimerase: NY08_2153, NY08_4016, NY08_4178.
* (S)-3-Hydroxyisobutyrate <=> (S)-Methylmalonate semialdehyde. (S)-3-Hydroxyisobutyrate + NAD+ <=> (S)-Methylmalonate semialdehyde + NADH + H+ (R05066, EC 1.1.1.31). Catalysed by 3-hydroxyisobutyrate dehydrogenase: NY08_233.
* (S)-Methylmalonate semialdehyde <=> Propanoyl-CoA. (S)-Methylmalonate semialdehyde + CoA + NAD+ <=> Propanoyl-CoA + CO2 + NADH + H+ (R00935, EC 1.2.1.27). Catalysed by malonate-semialdehyde dehydrogenase (acetylating) / methylmalonate-semialdehyde dehydrogenase: NY08_230, NY08_601.
* (S)-Methylmalonate semialdehyde <=> L-3-Aminoisobutanoate. L-3-Aminoisobutanoate + 2-Oxoglutarate <=> (S)-Methylmalonate semialdehyde + L-Glutamate (R04188, EC 2.6.1.22). Catalysed by 4-aminobutyrate aminotransferase / (S)-3-amino-2-methylpropionate transaminase / 5-aminovalerate transaminase: NY08_1999.
* 2-Methylpropanoyl-CoA <=> [Dihydrolipoyllysine-residue (2-methylpropanoyl)transferase] S-(2-methylpropanoyl)dihydrolipoyllysine. 2-Methylpropanoyl-CoA + Enzyme N6-(dihydrolipoyl)lysine <=> CoA + [Dihydrolipoyllysine-residue (2-methylpropanoyl)transferase] S-(2-methylpropanoyl)dihydrolipoyllysine (R02662, EC 2.3.1.168). Catalysed by 2-oxoisovalerate dehydrogenase E2 component (dihydrolipoyl transacylase): NY08_1993, NY08_4085.
* Phenylpyruvate <=> 2-Hydroxyphenylacetate. Phenylpyruvate + Oxygen <=> 2-Hydroxyphenylacetate + CO2 (R01372, EC 1.13.11.27). Catalysed by 4-hydroxyphenylpyruvate dioxygenase: NY08_4089.
* 2-Phenylacetamide <=> Phenylacetic acid. 2-Phenylacetamide + H2O <=> Phenylacetic acid + Ammonia (R02540, EC 3.5.1.4). Catalysed by amidase: NY08_100, NY08_4027, NY08_474.
* Phenylacetic acid <=> Phenylacetaldehyde. Phenylacetaldehyde + NAD+ + H2O <=> Phenylacetic acid + NADH + H+ (R02536, EC 1.2.1.5). Catalysed by aldehyde dehydrogenase (NAD(P)+): NY08_3164.
* Phenylacetic acid <=> Phenylacetaldehyde. Phenylacetaldehyde + NADP+ + H2O <=> Phenylacetic acid + NADPH + H+ (R02537, EC 1.2.1.5). Catalysed by aldehyde dehydrogenase (NAD(P)+): NY08_3164.
* Benzene-1,2,4-triol <=> 2-Maleylacetate. Benzene-1,2,4-triol + Oxygen <=> 2-Maleylacetate (R03891, EC 1.13.11.37). Catalysed by hydroxyquinol 1,2-dioxygenase: NY08_15, NY08_5248.
* Benzene-1,2,4-triol <=> 3-Hydroxy-cis,cis-muconate. Benzene-1,2,4-triol + Oxygen <=> 3-Hydroxy-cis,cis-muconate (R04061, EC 1.13.11.37). Catalysed by hydroxyquinol 1,2-dioxygenase: NY08_15, NY08_5248.
* 3-Fumarylpyruvate <=> Fumarate + Pyruvate. 3-Fumarylpyruvate + H2O <=> Fumarate + Pyruvate (R01085, EC 3.7.1.5). Catalysed by acylpyruvate hydrolase: NY08_4318.
* L-Phenylalanine <=> 2-Phenylacetamide. L-Phenylalanine + Oxygen <=> 2-Phenylacetamide + CO2 (R00698, EC 1.11.1.21). Catalysed by catalase-peroxidase: NY08_2039.
* (S)-4-Hydroxymandelate <=> 4-Hydroxyphenylglyoxylate. (S)-4-Hydroxymandelate + Oxygen <=> 4-Hydroxyphenylglyoxylate + Hydrogen peroxide (R06633, EC 1.1.3.46). Catalysed by 4-hydroxymandelate oxidase: NY08_2291.
* 4-Hydroxyphenylacetaldehyde <=> 4-Hydroxyphenylacetate. 4-Hydroxyphenylacetaldehyde + NAD+ + H2O <=> 4-Hydroxyphenylacetate + NADH + H+ (R02695, EC 1.2.1.5). Catalysed by aldehyde dehydrogenase (NAD(P)+): NY08_3164.
* 4-Hydroxyphenylacetaldehyde <=> 4-Hydroxyphenylacetate. 4-Hydroxyphenylacetaldehyde + NADP+ + H2O <=> 4-Hydroxyphenylacetate + NADPH + H+ (R02697, EC 1.2.1.5). Catalysed by aldehyde dehydrogenase (NAD(P)+): NY08_3164.
* 4-Coumaryl alcohol <=> p-Hydroxyphenyl lignin (R04007, EC 1.11.1.21). Catalysed by catalase-peroxidase: NY08_2039.
* Coniferyl alcohol <=> Guaiacyl lignin (R02596, EC 1.11.1.21). Catalysed by catalase-peroxidase: NY08_2039.
* Sinapyl alcohol <=> Syringyl lignin (R03919, EC 1.11.1.21). Catalysed by catalase-peroxidase: NY08_2039.
* Itaconate <=> Itaconyl-CoA. ATP + Itaconate + CoA <=> ADP + Orthophosphate + Itaconyl-CoA (R02404, EC 6.2.1.5). Catalysed by succinyl-CoA synthetase alpha subunit: NY08_2422; succinyl-CoA synthetase beta subunit: NY08_2423.
* D-Fructose 6-phosphate <=> D-Fructose 1,6-bisphosphate. Diphosphate + D-Fructose 6-phosphate <=> Orthophosphate + D-Fructose 1,6-bisphosphate (R00764, EC 2.7.1.90). Catalysed by ATP-dependent phosphofructokinase / diphosphate-dependent phosphofructokinase: NY08_1514.
* D-Ribulose 5-phosphate <=> D-Ribulose. ATP + D-Ribulose <=> ADP + D-Ribulose 5-phosphate (R01526, EC 2.7.1.16). Catalysed by L-ribulokinase: NY08_2090.
* GTP <=> GMP. GTP + H2O <=> GMP + Diphosphate (R00426, EC 3.6.1.9). Catalysed by nucleoside triphosphate diphosphatase: NY08_2315.
* GTP <=> Guanosine 3'-diphosphate 5'-triphosphate. ATP + GTP <=> AMP + Guanosine 3'-diphosphate 5'-triphosphate (R00429, EC 2.7.6.5). Catalysed by GTP diphosphokinase / guanosine-3',5'-bis(diphosphate) 3'-diphosphatase: NY08_1166; GTP pyrophosphokinase: NY08_163, NY08_3455.
* Guanosine 3'-diphosphate 5'-triphosphate <=> Guanosine 3',5'-bis(diphosphate). Guanosine 3'-diphosphate 5'-triphosphate + H2O <=> Guanosine 3',5'-bis(diphosphate) + Orthophosphate (R03409, EC 3.6.1.11, 3.6.1.40). Catalysed by exopolyphosphatase / guanosine-5'-triphosphate,3'-diphosphate pyrophosphatase: NY08_2306.
* Guanosine 3',5'-bis(diphosphate) <=> GDP. Guanosine 3',5'-bis(diphosphate) + H2O <=> GDP + Diphosphate (R00336, EC 3.1.7.2). Catalysed by GTP diphosphokinase / guanosine-3',5'-bis(diphosphate) 3'-diphosphatase: NY08_1166.
* GDP <=> GTP. GTP + Pyruvate <=> GDP + Phosphoenolpyruvate (R00430, EC 2.7.1.40). Catalysed by pyruvate kinase: NY08_785.
* GTP <=> 3',5'-Cyclic GMP. GTP <=> 3',5'-Cyclic GMP + Diphosphate (R00434, EC 4.6.1.1). Catalysed by adenylate cyclase: NY08_2746, NY08_3222, NY08_3384, NY08_4564, NY08_5217.
* Guanosine <=> Guanine. Guanosine + H2O <=> Guanine + D-Ribose (R01677, EC 3.2.2.1). Catalysed by purine nucleosidase: NY08_1054.
* Guanine <=> GMP. GMP + Diphosphate <=> Guanine + 5-Phospho-alpha-D-ribose 1-diphosphate (R01229, EC 2.4.2.8). Catalysed by hypoxanthine phosphoribosyltransferase: NY08_4401.
* Xanthosine <=> Xanthine. Xanthosine + H2O <=> Xanthine + D-Ribose (R02143, EC 3.2.2.1). Catalysed by purine nucleosidase: NY08_1054.
* Xanthine <=> Xanthosine 5'-phosphate. Xanthosine 5'-phosphate + Diphosphate <=> Xanthine + 5-Phospho-alpha-D-ribose 1-diphosphate (R02142, EC 2.4.2.8). Catalysed by hypoxanthine phosphoribosyltransferase: NY08_4401.
* Xanthosine 5'-phosphate <=> Xanthosine. Xanthosine 5'-phosphate + H2O <=> Xanthosine + Orthophosphate (R02719, EC 3.1.3.5). Catalysed by 5'-nucleotidase: NY08_4521; 5'/3'-nucleotidase: NY08_4335.
* Xanthosine <=> Xanthine. Xanthosine + Orthophosphate <=> Xanthine + alpha-D-Ribose 1-phosphate (R02297, EC 2.4.2.1). Catalysed by purine-nucleoside phosphorylase: NY08_1755.
* dGTP <=> dGMP. dGTP + H2O <=> dGMP + Diphosphate (R01855, EC 3.6.1.-). Catalysed by XTP/dITP diphosphohydrolase: NY08_293.
* dGTP <=> Deoxyguanosine. dGTP + H2O <=> Deoxyguanosine + Triphosphate (R01856, EC 3.1.5.1). Catalysed by dGTPase: NY08_489.
* Deoxyguanosine <=> dGMP. dGMP + H2O <=> Deoxyguanosine + Orthophosphate (R01968, EC 3.1.3.5). Catalysed by 5'-nucleotidase: NY08_4521; 5'/3'-nucleotidase: NY08_4335.
* Deoxyguanosine <=> Guanine. Deoxyguanosine + Orthophosphate <=> Guanine + 2-Deoxy-D-ribose 1-phosphate (R01969, EC 2.4.2.1). Catalysed by purine-nucleoside phosphorylase: NY08_1755.
* Dihydrofolate <=> Folate. Dihydrofolate + NAD+ <=> Folate + NADH + H+ (R02235, EC 1.5.1.3). Catalysed by dihydrofolate reductase: NY08_2452.
* Folate <=> Tetrahydrofolate. Tetrahydrofolate + 2 NAD+ <=> Folate + 2 NADH + 2 H+ (R00937, EC 1.5.1.3). Catalysed by dihydrofolate reductase: NY08_2452.
* Tetrahydrofolate <=> 10-Formyltetrahydrofolate. 10-Formyltetrahydrofolate + H2O <=> Formate + Tetrahydrofolate (R00944, EC 3.5.1.10). Catalysed by formyltetrahydrofolate deformylase: NY08_4694.
* Folinic acid <=> 5,10-Methenyltetrahydrofolate. ATP + Folinic acid + H+ <=> ADP + Orthophosphate + 5,10-Methenyltetrahydrofolate (R02301, EC 6.3.3.2). Catalysed by 5-formyltetrahydrofolate cyclo-ligase: NY08_2378.
* Tetrahydrofolate <=> 10-Formyltetrahydrofolate. L-Methionyl-tRNA + 10-Formyltetrahydrofolate <=> Tetrahydrofolate + N-Formylmethionyl-tRNA (R03940, EC 2.1.2.9). Catalysed by methionyl-tRNA formyltransferase: NY08_1120.
* Tetrahydrofolate <=> 5,10-Methenyltetrahydrofolate. 5'-Phosphoribosylglycinamide + 5,10-Methenyltetrahydrofolate + H2O <=> 5'-Phosphoribosyl-N-formylglycinamide + Tetrahydrofolate (R04326, EC 2.1.2.2). Catalysed by phosphoribosylglycinamide formyltransferase 1: NY08_2412.
* Folate <=> Tetrahydrofolate. Tetrahydrofolate + 2 NADP+ <=> Folate + 2 NADPH + 2 H+ (R00940, EC 1.5.1.3). Catalysed by dihydrofolate reductase: NY08_2452.
* Dihydrofolate <=> Folate. Dihydrofolate + NADP+ <=> Folate + NADPH + H+ (R02236, EC 1.5.1.3). Catalysed by dihydrofolate reductase: NY08_2452.
* L-Methionine <=> Methanethiol. O-Acetyl-L-homoserine + Methanethiol <=> L-Methionine + Acetate (R00651, EC 2.5.1.49). Catalysed by O-acetylhomoserine (thiol)-lyase: NY08_1798.
* Thiosulfate <=> Sulfite. Thiosulfate + Cyanide ion <=> Sulfite + Thiocyanate (R01931, EC 2.8.1.1). Catalysed by thiosulfate/3-mercaptopyruvate sulfurtransferase: NY08_1712, NY08_2613, NY08_4347.
* Adenylyl sulfate <=> P1,P4-Bis(5'-adenosyl)tetraphosphate. Adenylyl sulfate + ATP <=> Sulfate + P1,P4-Bis(5'-adenosyl)tetraphosphate (R01618, EC 2.7.7.53). Catalysed by ATP adenylyltransferase: NY08_1184.
* AMP <=> Adenosine. ATP + Adenosine <=> ADP + AMP (R00185, EC 2.7.1.20). Catalysed by adenosine kinase: NY08_647.
* Adenosine <=> Adenine. Adenosine + H2O <=> Adenine + D-Ribose (R01245, EC 3.2.2.1). Catalysed by purine nucleosidase: NY08_1054.
* Adenosine <=> Adenine. Adenosine + Orthophosphate <=> Adenine + alpha-D-Ribose 1-phosphate (R01561, EC 2.4.2.1). Catalysed by purine-nucleoside phosphorylase: NY08_1755; purine-nucleoside/S-methyl-5'-thioadenosine phosphorylase / adenosine deaminase: NY08_708.
* AMP <=> Adenine. AMP + Diphosphate <=> Adenine + 5-Phospho-alpha-D-ribose 1-diphosphate (R00190, EC 2.4.2.7). Catalysed by adenine phosphoribosyltransferase: NY08_1167.
* P1,P4-Bis(5'-adenosyl)tetraphosphate <=> ADP. ADP + ATP <=> Orthophosphate + P1,P4-Bis(5'-adenosyl)tetraphosphate (R00126, EC 2.7.7.53). Catalysed by ATP adenylyltransferase: NY08_1184.
* ATP <=> AMP. ATP + H2O <=> AMP + Diphosphate (R00087, EC 3.6.1.9). Catalysed by nucleoside triphosphate diphosphatase: NY08_2315.
* ATP <=> 3',5'-Cyclic AMP. ATP <=> 3',5'-Cyclic AMP + Diphosphate (R00089, EC 4.6.1.1). Catalysed by adenylate cyclase: NY08_2746, NY08_3222, NY08_3384, NY08_4564, NY08_5217.
* 3',5'-Cyclic AMP <=> AMP. 3',5'-Cyclic AMP + H2O <=> AMP (R00191, EC 3.1.4.53). Catalysed by 3',5'-cyclic-AMP phosphodiesterase: NY08_5126.
* dATP <=> dADP. dATP + Pyruvate <=> dADP + Phosphoenolpyruvate (R01138, EC 2.7.1.40). Catalysed by pyruvate kinase: NY08_785.
* dADP <=> dAMP. ATP + dAMP <=> ADP + dADP (R01547, EC 2.7.4.3). Catalysed by adenylate kinase: NY08_1884.
* dAMP <=> Deoxyadenosine. dAMP + H2O <=> Deoxyadenosine + Orthophosphate (R02088, EC 3.1.3.5). Catalysed by 5'-nucleotidase: NY08_4521; 5'/3'-nucleotidase: NY08_4335.
* Deoxyadenosine <=> Deoxyinosine. Deoxyadenosine + H2O <=> Deoxyinosine + Ammonia (R02556, EC 3.5.4.4). Catalysed by adenosine deaminase: NY08_1764.
* Deoxyadenosine <=> Adenine. Deoxyadenosine + Orthophosphate <=> Adenine + 2-Deoxy-D-ribose 1-phosphate (R02557, EC 2.4.2.1). Catalysed by purine-nucleoside phosphorylase: NY08_1755.
* Dimethyl sulfone <=> Methanesulfonic acid. Dimethyl sulfone + 2 Reduced FMN + 2 Oxygen <=> Methanesulfonic acid + Formaldehyde + 2 FMN + 2 H2O (R10203, EC 1.14.14.35). Catalysed by dimethylsulfone monooxygenase: NY08_2415.
* Methanesulfonic acid <=> Sulfite. Methanesulfonic acid + Reduced FMN + Oxygen <=> FMN + Sulfite + H2O + Formaldehyde (R10206, EC 1.14.14.34, 1.14.14.5). Catalysed by FMN reductase: NY08_5231; alkanesulfonate monooxygenase: NY08_5228.
* L-Methionine <=> L-Methionine S-oxide. L-Methionine + Thioredoxin disulfide + H2O <=> L-Methionine S-oxide + Thioredoxin (R02025, EC 1.8.4.14). Catalysed by L-methionine (R)-S-oxide reductase: NY08_4104.
* Cob(I)yrinate a,c diamide <=> Adenosyl cobyrinate a,c diamide. Cob(I)yrinate a,c diamide + ATP <=> Adenosyl cobyrinate a,c diamide + Triphosphate (R05220, EC 2.5.1.17). Catalysed by cob(I)alamin adenosyltransferase: NY08_265; cob(I)alamin adenosyltransferase: NY08_1402.
* 1-(5'-Phosphoribosyl)-5-amino-4-imidazolecarboxamide <=> 5-Amino-4-imidazolecarboxyamide. 1-(5'-Phosphoribosyl)-5-amino-4-imidazolecarboxamide + Diphosphate <=> 5-Amino-4-imidazolecarboxyamide + 5-Phospho-alpha-D-ribose 1-diphosphate (R04378, EC 2.4.2.7). Catalysed by adenine phosphoribosyltransferase: NY08_1167.
* Inosine <=> Hypoxanthine. Inosine + H2O <=> Hypoxanthine + D-Ribose (R01770, EC 3.2.2.1). Catalysed by purine nucleosidase: NY08_1054.
* Hypoxanthine <=> Adenine. Adenine + H2O <=> Hypoxanthine + Ammonia (R01244, EC 3.5.4.2). Catalysed by adenine deaminase: NY08_5106.
* Hypoxanthine <=> Deoxyinosine. Deoxyinosine + Orthophosphate <=> Hypoxanthine + 2-Deoxy-D-ribose 1-phosphate (R02748, EC 2.4.2.1). Catalysed by purine-nucleoside phosphorylase: NY08_1755.
* IMP <=> Hypoxanthine. IMP + Diphosphate <=> Hypoxanthine + 5-Phospho-alpha-D-ribose 1-diphosphate (R01132, EC 2.4.2.8). Catalysed by hypoxanthine phosphoribosyltransferase: NY08_4401.
* IMP <=> GMP. IMP + Ammonia + NADP+ <=> GMP + NADPH + H+ (R01134, EC 1.7.1.7). Catalysed by GMP reductase: NY08_930.
* Dimethylallyl diphosphate <=> tRNA containing 6-isopentenyladenosine. Dimethylallyl diphosphate + tRNA adenine <=> Diphosphate + tRNA containing 6-isopentenyladenosine (R01122, EC 2.5.1.75). Catalysed by tRNA dimethylallyltransferase: NY08_1286.
* 3-Methyl-2-oxobutanoic acid <=> L-Valine. L-Valine + Pyruvate <=> 3-Methyl-2-oxobutanoic acid + L-Alanine (R01215, EC 2.6.1.66). Catalysed by alanine-synthesizing transaminase: NY08_2879, NY08_3563.
* 3-Methyl-2-oxobutanoic acid <=> L-Valine. L-Valine + H2O + NAD+ <=> 3-Methyl-2-oxobutanoic acid + Ammonia + NADH + H+ (R01434, EC 1.4.1.23). Catalysed by valine dehydrogenase (NAD+): NY08_1997.
* 3-Methyl-2-oxobutanoic acid <=> [Dihydrolipoyllysine-residue (2-methylpropanoyl)transferase] S-(2-methylpropanoyl)dihydrolipoyllysine. 3-Methyl-2-oxobutanoic acid + Enzyme N6-(lipoyl)lysine <=> [Dihydrolipoyllysine-residue (2-methylpropanoyl)transferase] S-(2-methylpropanoyl)dihydrolipoyllysine + CO2 (R01701, EC 1.2.4.4). Catalysed by 2-oxoisovalerate dehydrogenase E1 component subunit alpha: NY08_1995, NY08_4087; 2-oxoisovalerate dehydrogenase E1 component subunit beta: NY08_1994, NY08_4086; 2-oxoisovalerate dehydrogenase E1 component: NY08_1992.
* 2-Oxobutanoate <=> 2-(alpha-Hydroxypropyl)thiamine diphosphate. 2-Oxobutanoate + Thiamin diphosphate <=> 2-(alpha-Hydroxypropyl)thiamine diphosphate + CO2 (R10996, EC 1.2.4.4). Catalysed by 2-oxoisovalerate dehydrogenase E1 component subunit alpha: NY08_1995, NY08_4087; 2-oxoisovalerate dehydrogenase E1 component subunit beta: NY08_1994, NY08_4086; 2-oxoisovalerate dehydrogenase E1 component: NY08_1992.
* 2-(alpha-Hydroxypropyl)thiamine diphosphate <=> Enzyme N6-(S-propyldihydrolipoyl)lysine. 2-(alpha-Hydroxypropyl)thiamine diphosphate + Enzyme N6-(lipoyl)lysine <=> Enzyme N6-(S-propyldihydrolipoyl)lysine + Thiamin diphosphate (R10997, EC 1.2.4.4). Catalysed by 2-oxoisovalerate dehydrogenase E1 component subunit alpha: NY08_1995, NY08_4087; 2-oxoisovalerate dehydrogenase E1 component subunit beta: NY08_1994, NY08_4086; 2-oxoisovalerate dehydrogenase E1 component: NY08_1992.
* (S)-3-Methyl-2-oxopentanoic acid <=> [Dihydrolipoyllysine-residue (2-methylpropanoyl)transferase] S-(2-methylbutanoyl)dihydrolipoyllysine. (S)-3-Methyl-2-oxopentanoic acid + Enzyme N6-(lipoyl)lysine <=> [Dihydrolipoyllysine-residue (2-methylpropanoyl)transferase] S-(2-methylbutanoyl)dihydrolipoyllysine + CO2 (R04225, EC 1.2.4.4). Catalysed by 2-oxoisovalerate dehydrogenase E1 component subunit alpha: NY08_1995, NY08_4087; 2-oxoisovalerate dehydrogenase E1 component subunit beta: NY08_1994, NY08_4086; 2-oxoisovalerate dehydrogenase E1 component: NY08_1992.
* (S)-2-Methylbutanoyl-CoA <=> [Dihydrolipoyllysine-residue (2-methylpropanoyl)transferase] S-(2-methylbutanoyl)dihydrolipoyllysine. (S)-2-Methylbutanoyl-CoA + Enzyme N6-(dihydrolipoyl)lysine <=> CoA + [Dihydrolipoyllysine-residue (2-methylpropanoyl)transferase] S-(2-methylbutanoyl)dihydrolipoyllysine (R03174, EC 2.3.1.168). Catalysed by 2-oxoisovalerate dehydrogenase E2 component (dihydrolipoyl transacylase): NY08_1993, NY08_4085.
* D-Fructose <=> D-Fructose 6-phosphate. ATP + D-Fructose <=> ADP + D-Fructose 6-phosphate (R00760, EC 2.7.1.4). Catalysed by fructokinase: NY08_2540.
* D-Fructose 1-phosphate <=> Glycerone phosphate. D-Fructose 1-phosphate <=> Glycerone phosphate + D-Glyceraldehyde (R02568, EC 4.1.2.13). Catalysed by fructose-bisphosphate aldolase, class II: NY08_2766, NY08_4495.
* D-Fructose 1-phosphate <=> D-Fructose 1,6-bisphosphate. ATP + D-Fructose 1-phosphate <=> ADP + D-Fructose 1,6-bisphosphate (R13203, EC 2.7.1.56). Catalysed by 1-phosphofructokinase: NY08_1280, NY08_4336.
* D-Fructose <=> D-Fructose 1-phosphate. Protein N(pi)-phospho-L-histidine + D-Fructose <=> Protein histidine + D-Fructose 1-phosphate (R03232, EC 2.7.1.202). Catalysed by fructose PTS system EIIBC or EIIC component: NY08_1281.
* alpha-D-Glucose <=> beta-D-Glucose (R01602, EC 5.1.3.3). Catalysed by aldose 1-epimerase: NY08_2541.
* beta-D-Glucose <=> beta-D-Glucose 6-phosphate. ATP + beta-D-Glucose <=> ADP + beta-D-Glucose 6-phosphate (R01600, EC 2.7.1.2). Catalysed by glucokinase: NY08_3204, NY08_672.
* beta-D-Glucose <=> beta-D-Glucose 6-phosphate. Polyphosphate + beta-D-Glucose <=> Polyphosphate + beta-D-Glucose 6-phosphate (R02187, EC 2.7.1.63). Catalysed by polyphosphate glucokinase: NY08_1237.
* alpha-D-Glucose 6-phosphate <=> alpha-D-Glucose. Protein N(pi)-phospho-L-histidine + D-Glucose <=> Protein histidine + alpha-D-Glucose 6-phosphate (R02738, EC 2.7.1.199). Catalysed by sugar PTS system EIIA component: NY08_219.
* CTP <=> CMP. CTP + H2O <=> CMP + Diphosphate (R00515, EC 3.6.1.9, 3.6.1.-). Catalysed by nucleoside triphosphate diphosphatase: NY08_2315; nucleoside triphosphate pyrophosphatase: NY08_1702.
* CMP <=> Cytidine. CMP + H2O <=> Cytidine + Orthophosphate (R00511, EC 3.1.3.5). Catalysed by 5'-nucleotidase: NY08_4521; 5'/3'-nucleotidase: NY08_4335.
* Cytidine <=> Uridine. Cytidine + H2O <=> Uridine + Ammonia (R01878, EC 3.5.4.5). Catalysed by cytidine deaminase: NY08_1772.
* Uracil <=> Cytosine. Cytosine + H2O <=> Uracil + Ammonia (R00974, EC 3.5.4.1). Catalysed by cytosine/creatinine deaminase: NY08_81.
* CMP <=> Cytidine. ATP + Cytidine <=> ADP + CMP (R00513, EC 2.7.1.48). Catalysed by uridine kinase: NY08_4353.
* CMP <=> Cytidine. UTP + Cytidine <=> UDP + CMP (R00516). Catalysed by uridine kinase: NY08_4353.
* CMP <=> Cytidine. GTP + Cytidine <=> GDP + CMP (R00517, EC 2.7.1.48). Catalysed by uridine kinase: NY08_4353.
* CMP <=> Cytidine. dATP + Cytidine <=> dADP + CMP (R01548). Catalysed by uridine kinase: NY08_4353.
* CMP <=> Cytidine. dGTP + Cytidine <=> dGDP + CMP (R02091). Catalysed by uridine kinase: NY08_4353.
* CMP <=> Cytidine. dCTP + Cytidine <=> dCDP + CMP (R02371). Catalysed by uridine kinase: NY08_4353.
* CMP <=> Cytidine. dUTP + Cytidine <=> dUDP + CMP (R02372). Catalysed by uridine kinase: NY08_4353.
* CDP <=> CMP. ATP + CMP <=> ADP + CDP (R00512, EC 2.7.4.25). Catalysed by CMP/dCMP kinase: NY08_857.
* dCTP <=> dUTP. dCTP + H2O <=> dUTP + Ammonia (R02325, EC 3.5.4.13). Catalysed by dCTP deaminase: NY08_3155.
* dUDP <=> dUMP. ATP + dUMP <=> ADP + dUDP (R02098, EC 2.7.4.9). Catalysed by dTMP kinase: NY08_1673.
* Cadaverine <=> 5-Aminopentanal. Cadaverine + H2O + Oxygen <=> 5-Aminopentanal + Ammonia + Hydrogen peroxide (R06740, EC 1.4.3.21). Catalysed by primary-amine oxidase: NY08_107, NY08_4048, NY08_4668.
* L-Serine <=> L-Cysteine. L-Serine + Hydrogen sulfide <=> L-Cysteine + H2O (R00891, EC 4.2.1.22). Catalysed by cystathionine beta-synthase: NY08_1978.
* L-Serine <=> 5,10-Methylenetetrahydromethanopterin. L-Serine + 5,6,7,8-Tetrahydromethanopterin <=> 5,10-Methylenetetrahydromethanopterin + Glycine + H2O (R09099, EC 2.1.2.1). Catalysed by glycine hydroxymethyltransferase: NY08_4952.
* D-Glycerate <=> 2-Hydroxy-3-oxopropanoate. D-Glycerate + NAD+ <=> 2-Hydroxy-3-oxopropanoate + NADH + H+ (R01745, EC 1.1.1.60). Catalysed by 2-hydroxy-3-oxopropionate reductase: NY08_3495.
* D-Glycerate <=> 2-Hydroxy-3-oxopropanoate. D-Glycerate + NADP+ <=> 2-Hydroxy-3-oxopropanoate + NADPH + H+ (R01747, EC 1.1.1.60). Catalysed by 2-hydroxy-3-oxopropionate reductase: NY08_3495.
* Chitobiose <=> N-Acetyl-D-glucosamine. Chitobiose + H2O <=> 2 N-Acetyl-D-glucosamine (R00022, EC 3.2.1.52). Catalysed by beta-N-acetylhexosaminidase: NY08_3192.
* Uroporphyrinogen I <=> Coproporphyrinogen I. Uroporphyrinogen I <=> Coproporphyrinogen I + 4 CO2 (R04972, EC 4.1.1.37). Catalysed by uroporphyrinogen decarboxylase: NY08_1201.
* Protoporphyrin <=> Magnesium protoporphyrin. ATP + Protoporphyrin + Magnesium cation + H2O <=> ADP + Orthophosphate + Magnesium protoporphyrin + 2 H+ (R03877, EC 6.6.1.1). Catalysed by magnesium chelatase subunit D: NY08_1403; magnesium chelatase subunit I: NY08_2408.
* Heme <=> Heme O. Heme + H2O + trans,trans-Farnesyl diphosphate <=> Heme O + Diphosphate (R07411, EC 2.5.1.141). Catalysed by heme o synthase: NY08_1094.
* Heme O <=> Heme A. Heme O + H2O + 2 Acceptor <=> Heme A + 2 Reduced acceptor (R07412, EC 1.17.99.9). Catalysed by heme a synthase: NY08_1091.
* Hydroxyproline <=> L-1-Pyrroline-3-hydroxy-5-carboxylate. Hydroxyproline + NAD+ <=> L-1-Pyrroline-3-hydroxy-5-carboxylate + NADH + H+ (R03291, EC 1.5.1.2). Catalysed by pyrroline-5-carboxylate reductase: NY08_4739.
* Hydroxyproline <=> L-1-Pyrroline-3-hydroxy-5-carboxylate. Hydroxyproline + NADP+ <=> L-1-Pyrroline-3-hydroxy-5-carboxylate + NADPH + H+ (R03293, EC 1.5.1.2). Catalysed by pyrroline-5-carboxylate reductase: NY08_4739.
* alpha-D-Ribose 1-phosphate <=> D-Ribose 5-phosphate (R01057, EC 5.4.2.2). Catalysed by phosphoglucomutase: NY08_1576.
* UMP <=> UTP. UTP + H2O <=> UMP + Diphosphate (R00662, EC 3.6.1.9, 3.6.1.-). Catalysed by nucleoside triphosphate diphosphatase: NY08_2315; nucleoside triphosphate pyrophosphatase: NY08_1702.
* UMP <=> Uridine. UMP + H2O <=> Uridine + Orthophosphate (R00963, EC 3.1.3.5). Catalysed by 5'-nucleotidase: NY08_4521; 5'/3'-nucleotidase: NY08_4335.
* UMP <=> Uracil. UMP + Diphosphate <=> Uracil + 5-Phospho-alpha-D-ribose 1-diphosphate (R00966, EC 2.4.2.9). Catalysed by uracil phosphoribosyltransferase: NY08_1758; pyrimidine operon attenuation protein / uracil phosphoribosyltransferase: NY08_1136.
* UMP <=> Uridine. UTP + Uridine <=> UDP + UMP (R00967). Catalysed by uridine kinase: NY08_4353.
* UMP <=> Uridine. GTP + Uridine <=> GDP + UMP (R00968, EC 2.7.1.48). Catalysed by uridine kinase: NY08_4353.
* UMP <=> Uridine. ITP + Uridine <=> IDP + UMP (R00970). Catalysed by uridine kinase: NY08_4353.
* UMP <=> Uridine. dGTP + Uridine <=> dGDP + UMP (R01880). Catalysed by uridine kinase: NY08_4353.
* UMP <=> Uridine. dTTP + Uridine <=> dTDP + UMP (R02097). Catalysed by uridine kinase: NY08_4353.
* UMP <=> Uridine. dCTP + Uridine <=> dCDP + UMP (R02327). Catalysed by uridine kinase: NY08_4353.
* UMP <=> Uridine. dUTP + Uridine <=> dUDP + UMP (R02332). Catalysed by uridine kinase: NY08_4353.
* Thiamin diphosphate <=> Thiamin monophosphate. Thiamin diphosphate + H2O <=> Thiamin monophosphate + Orthophosphate (R00615, EC 3.6.1.-). Catalysed by ribosome biogenesis GTPase / thiamine phosphate phosphatase: NY08_1657, NY08_2851.
* Thiamin diphosphate <=> Thiamin triphosphate. Thiamin diphosphate + ADP <=> Thiamin triphosphate + AMP (R11319, EC 2.7.4.3). Catalysed by adenylate kinase: NY08_1884.
* Inositol 1-phosphate <=> myo-Inositol. Inositol 1-phosphate + H2O <=> myo-Inositol + Orthophosphate (R01185, EC 3.1.3.25). Catalysed by myo-inositol-1(or 4)-monophosphatase: NY08_1235, NY08_769.
* Phosphatidyl-myo-inositol monomannoside <=> Triacylated phosphatidyl-myo-inositol monomannoside. Acyl-CoA + Phosphatidyl-myo-inositol monomannoside <=> CoA + Triacylated phosphatidyl-myo-inositol monomannoside (R12039, EC 2.3.1.265). Catalysed by phosphatidylinositol dimannoside acyltransferase: NY08_1182.
* Triacylated phosphatidyl-myo-inositol monomannoside <=> Triacylated phosphatidyl-myo-inositol dimannoside. GDP-D-mannose + Triacylated phosphatidyl-myo-inositol monomannoside <=> GDP + Triacylated phosphatidyl-myo-inositol dimannoside (R12041, EC 2.4.1.346). Catalysed by phosphatidyl-myo-inositol dimannoside synthase: NY08_666.
* Triacylated phosphatidyl-myo-inositol dimannoside <=> Triacylated phosphatidyl-myo-inositol trimannoside. GDP-D-mannose + Triacylated phosphatidyl-myo-inositol dimannoside <=> GDP + Triacylated phosphatidyl-myo-inositol trimannoside (R11994, EC 2.4.1.-). Catalysed by alpha-1,6-mannosyltransferase: NY08_3216.
* Phosphatidyl-myo-inositol monomannoside <=> Phosphatidyl-myo-inositol dimannoside. GDP-D-mannose + Phosphatidyl-myo-inositol monomannoside <=> GDP + Phosphatidyl-myo-inositol dimannoside (R12040, EC 2.4.1.346). Catalysed by phosphatidyl-myo-inositol dimannoside synthase: NY08_666.
* Phosphatidyl-myo-inositol dimannoside <=> Triacylated phosphatidyl-myo-inositol dimannoside. Acyl-CoA + Phosphatidyl-myo-inositol dimannoside <=> CoA + Triacylated phosphatidyl-myo-inositol dimannoside (R12042, EC 2.3.1.265). Catalysed by phosphatidylinositol dimannoside acyltransferase: NY08_1182.
